MGYG000317366.gff (ParkinsonLab/ChickenGIT_modeling): genome-scale metabolic model of an organism or community that the file does not name
File MGYG000317366.xml in the GitHub repository ParkinsonLab/ChickenGIT_modeling.
gapseq version: 1.4.0; Sequence DB md5sum: 954ab58 (2024-11-06, Bacteria)

The model has 823 reactions, 863 metabolites and 136 genes. Metabolites by compartment: cytosol 756, extracellular space 104, periplasm 3.

Subsystems (reactions, genes):
- Reactions with no subsystem: 288, 18
- Exchange and demand reactions: 106, 0
- palmitate biosynthesis II (type II fatty acid synthase): 84, 6
- stearate biosynthesis II (bacteria and plants): 84, 6
- PWY-8279: 75, 6
- stearate biosynthesis IV: 70, 5
- octane oxidation: 58, 1
- mycolate biosynthesis: 54, 5
- anteiso-branched-chain fatty acid biosynthesis: 53, 7
- odd iso-branched-chain fatty acid biosynthesis: 53, 7
- even iso-branched-chain fatty acid biosynthesis: 53, 7
- palmitoleate biosynthesis I (from (5Z)-dodec-5-enoate): 51, 6
- fatty acid elongation -- saturated: 50, 6
- streptorubin B biosynthesis: 47, 5
- ethanol degradation II: 45, 2
- (5Z)-dodecenoate biosynthesis I: 45, 5
- 8-amino-7-oxononanoate biosynthesis I: 45, 5
- gondoate biosynthesis (anaerobic): 45, 5
- oleate biosynthesis IV (anaerobic): 45, 5
- (5Z)-dodecenoate biosynthesis II: 45, 5
- glycolysis I (from glucose 6-phosphate): 40, 10
- cis-vaccenate biosynthesis: 40, 6
- palmitate biosynthesis I (type I fatty acid synthase): 40, 7
- heterolactic fermentation: 38, 10
- glycolysis III (from glucose): 37, 9
- glycolysis II (from fructose 6-phosphate): 36, 9
- glycolysis IV (plant cytosol): 35, 8
- oleate beta-oxidation: 33, 0
- long-chain fatty acid activation: 33, 0
- wax esters biosynthesis II: 33, 0
- long chain fatty acid ester synthesis (engineered): 33, 0
- fatty acid salvage: 33, 0
- 8-amino-7-oxononanoate biosynthesis IV: 27, 3
- hypotaurine degradation: 25, 1
- aromatic biogenic amine degradation (bacteria): 25, 1
- limonene degradation IV (anaerobic): 25, 1
- 1,3-propanediol biosynthesis (engineered): 25, 5
- L-tryptophan degradation V (side chain pathway): 22, 2
- pyruvate fermentation to ethanol I: 21, 4
- acetylene degradation: 21, 5
- ethanolamine utilization: 21, 5
- formaldehyde assimilation II (assimilatory RuMP Cycle): 20, 3
- tRNA charging: 20, 19
- Bifidobacterium shunt: 19, 7
- BIFIDOSHUNT2: 19, 7
- ethanol degradation I: 19, 3
- pyruvate fermentation to ethanol III: 19, 3
- (S)-propane-1,2-diol degradation: 19, 4
- L-valine degradation II: 17, 2
- pyruvate fermentation to ethanol II: 17, 2
- 3-methylbutanol biosynthesis (engineered): 17, 2
- pyruvate fermentation to isobutanol (engineered): 17, 2
- butanol and isobutanol biosynthesis (engineered): 17, 2
- L-methionine biosynthesis I: 17, 2
- gluconeogenesis I: 16, 7
- PWY-8440: 15, 4
- PEPTIDOGLYCANSYN-PWY2: 14, 12
- purine ribonucleosides degradation: 13, 3
- PWY-8427: 13, 2
- fatty acid biosynthesis initiation I: 12, 5
- Entner-Doudoroff pathway III (semi-phosphorylative): 11, 3
- starch biosynthesis: 11, 3
- adenine and adenosine salvage I: 11, 2
- inosine 5'-phosphate degradation: 11, 2
- guanosine nucleotides degradation III: 11, 2
- adenine and adenosine salvage III: 11, 2
- adenine and adenosine salvage V: 11, 2
- guanine and guanosine salvage: 11, 2
- salinosporamide A biosynthesis: 11, 2
- fluoroacetate and fluorothreonine biosynthesis: 11, 2
- purine deoxyribonucleosides degradation I: 11, 2
- adenosine nucleotides degradation II: 11, 2
- xanthine and xanthosine salvage: 11, 2
- UDP-N-acetylmuramoyl-pentapeptide biosynthesis II (lysine-containing): 10, 10
- UDP-N-acetylmuramoyl-pentapeptide biosynthesis I (meso-diaminopimelate containing): 10, 10
- sucrose degradation II (sucrose synthase): 10, 3
- 4-oxopentanoate degradation: 10, 1
- UDP-N-acetyl-D-glucosamine biosynthesis I: 9, 4
- Calvin-Benson-Bassham cycle: 9, 4
- sucrose degradation IV (sucrose phosphorylase): 9, 2
- pyrimidine deoxyribonucleosides degradation: 9, 2
- polyhydroxybutanoate biosynthesis: 9, 1
- ethylmalonyl-CoA pathway: 9, 1
- (R)- and (S)-3-hydroxybutanoate biosynthesis (engineered): 9, 1
- PWY-8425: 9, 1
- di-trans,poly-cis-undecaprenyl phosphate biosynthesis: 9, 2
- D-galactose degradation I (Leloir pathway): 8, 2
- L-arginine degradation X (arginine monooxygenase pathway): 8, 1
- indole-3-acetate biosynthesis III (bacteria): 8, 1
- indole-3-acetate biosynthesis IV (bacteria): 8, 1
- acrylonitrile degradation I: 8, 1
- UDP-N-acetylmuramoyl-pentapeptide biosynthesis III (meso-diaminopimelate containing): 8, 8
- glycogen degradation I: 8, 2
- glycogen degradation II: 8, 2
- reductive glycine pathway of autotrophic CO2 fixation: 7, 3
- S-(6-hydroxy-4-methylhexan-4-yl)-L-cysteinylglycine degradation: 7, 1
- glucosylglycerol biosynthesis: 7, 2
- glycogen biosynthesis I (from ADP-D-Glucose): 7, 2
- glycogen biosynthesis III (from alpha-maltose 1-phosphate): 7, 2
- EXC-STARCH-N27: 6, 3
- (S)-lactate fermentation to propanoate, acetate and hydrogen: 6, 4
- UDP-alpha-D-glucose biosynthesis I: 6, 2
- peptidoglycan recycling I: 6, 5
- pyruvate fermentation to butanol I: 6, 3
- pentose phosphate pathway (non-oxidative branch) II: 6, 2
- L-cysteine biosynthesis III (from L-homocysteine): 6, 1
- pyrimidine deoxyribonucleotides de novo biosynthesis II: 6, 2
- acyl-[acyl-carrier protein] thioesterase pathway: 6, 1
- palmitoleate biosynthesis II (plants and bacteria): 6, 1
- bacterial bioluminescence: 6, 1
- mycobacterial sulfolipid biosynthesis: 6, 1
- L-asparagine biosynthesis III (tRNA-dependent): 5, 3
- L-lysine biosynthesis VI: 5, 4
- GDP-mannose biosynthesis: 5, 2
- dTDP-L-rhamnose biosynthesis: 5, 1
- glucose and glucose-1-phosphate degradation: 5, 1
- GDP-glucose biosynthesis: 5, 1
- streptomycin biosynthesis: 5, 1
- CDP-6-deoxy-D-gulose biosynthesis: 5, 1
- peptidoglycan maturation (meso-diaminopimelate containing): 5, 1
- poly(ribitol phosphate) wall teichoic acid biosynthesis I (B. subtilis): 4, 2
- poly(ribitol phosphate) wall teichoic acid biosynthesis II (S. aureus): 4, 2
- poly(3-O-beta-D-glucopyranosyl-N-acetylgalactosamine 1-phosphate) wall teichoic acid biosynthesis: 4, 2
- poly(glycerol phosphate) wall teichoic acid biosynthesis: 4, 2
- 2'-deoxy-alpha-D-ribose 1-phosphate degradation: 4, 3
- purine nucleobases degradation II (anaerobic): 4, 3
- L-lysine biosynthesis I: 4, 3
- L-lysine biosynthesis II: 4, 3
- L-methionine degradation II: 4, 1
- dimethyl sulfide biosynthesis from methionine: 4, 1
- ethylene glycol biosynthesis (engineered): 4, 2
- erythritol biosynthesis I: 4, 2
- sucrose degradation III (sucrose invertase): 4, 1
- 1,5-anhydrofructose degradation: 4, 1
- sucrose biosynthesis III: 4, 1
- formaldehyde oxidation I: 4, 1
- sedoheptulose bisphosphate bypass: 4, 1
- N10-formyl-tetrahydrofolate biosynthesis: 4, 2
- ethylene glycol degradation: 4, 2
- L-lactaldehyde degradation (anaerobic): 4, 2
- FUCDEGRA-NP: 4, 2
- zymosterol biosynthesis: 4, 1
- choline biosynthesis III: 4, 1
- phosphatidylcholine biosynthesis I: 4, 1
- adenosine deoxyribonucleotides de novo biosynthesis II: 4, 1
- guanosine deoxyribonucleotides de novo biosynthesis II: 4, 1
- pyrimidine deoxyribonucleotides de novo biosynthesis I: 3, 3
- pyrimidine deoxyribonucleotides biosynthesis from CTP: 3, 3
- UTP and CTP de novo biosynthesis: 3, 2
- acetate conversion to acetyl-CoA: 3, 0
- L-isoleucine biosynthesis V: 3, 0
- cis-genanyl-CoA degradation: 3, 0
- PWY-8328: 3, 0
- glutaminyl-tRNAgln biosynthesis via transamidation: 3, 1
- mycolyl-arabinogalactan-peptidoglycan complex biosynthesis: 3, 1
- UDP-alpha-D-galactose biosynthesis: 3, 1
- ppGpp biosynthesis: 3, 1
- L-lysine biosynthesis III: 3, 2
- L-homocysteine biosynthesis: 3, 1
- S-methyl-5-thio-alpha-D-ribose 1-phosphate degradation II: 3, 1
- S-methyl-5-thio-alpha-D-ribose 1-phosphate degradation III: 3, 1
- formaldehyde assimilation I (serine pathway): 3, 2
- CMP-legionaminate biosynthesis I: 3, 2
- reductive acetyl coenzyme A pathway I (homoacetogenic bacteria): 3, 2
- formate assimilation into 5,10-methylenetetrahydrofolate: 3, 2
- folate polyglutamylation: 3, 2
- folate transformations I: 3, 2
- LWP-GS: 3, 2
- 4-deoxy-L-threo-hex-4-enopyranuronate degradation: 3, 2
- L-lysine degradation V: 3, 1
- L-lysine degradation VI: 3, 1
- biotin-carboxyl carrier protein assembly: 3, 2
- 3-hydroxypropanoate cycle: 3, 2
- glyoxylate assimilation: 3, 2
- (aminomethyl)phosphonate degradation: 2, 1
- glyphosate degradation III: 2, 1
- arsenate detoxification III (mycothiol): 2, 5
- oleandomycin activation/inactivation: 2, 2
- arsenate detoxification II: 2, 5
- molybdenum cofactor biosynthesis: 2, 4
- roxarsone degradation I: 2, 5
- arsenate detoxification I: 2, 5
- adenosine ribonucleotides de novo biosynthesis: 2, 1
- L-methionine degradation I (to L-homocysteine): 2, 2
- S-adenosyl-L-methionine cycle II: 2, 2
- S-adenosyl-L-methionine salvage I: 2, 2
- S-adenosyl-L-methionine biosynthesis: 2, 2
- PWY-6151-GS: 2, 2
- reductive monocarboxylic acid cycle: 2, 1
- 2-aminoethylphosphonate degradation I: 2, 2
- 2-hydroxypenta-2,4-dienoate degradation: 2, 2
- L-threonine degradation IV: 2, 2
- triethylamine degradation: 2, 2
- 2-deoxy-D-ribose degradation I: 2, 2
- sulfoacetaldehyde degradation IV: 2, 2
- L-lysine fermentation to acetate and butanoate: 2, 2
- gallate degradation III (anaerobic): 2, 2
- acetate and ATP formation from acetyl-CoA I: 2, 2
- pyruvate fermentation to acetate II: 2, 2
- lactate fermentation to acetate, CO2 and hydrogen (Desulfovibrionales): 2, 2
- ammonia assimilation cycle III: 2, 0
- L-glutamine degradation I: 2, 0
- L-glutamate biosynthesis I: 2, 0
- purine nucleobases degradation I (anaerobic): 2, 2
- L-asparagine biosynthesis I: 2, 1
- CMP phosphorylation: 2, 2
- pyruvate fermentation to lactate: 2, 1
- PWY-8086-GS: 2, 1
- CDP-diacylglycerol biosynthesis II: 2, 1
- CDP-diacylglycerol biosynthesis I: 2, 1
- CDP-diacylglycerol biosynthesis III: 2, 1
- putrescine degradation I: 2, 1
- L-lysine degradation I: 2, 1
- putrescine degradation IV: 2, 1
- putrescine degradation V: 2, 1
- L-lysine degradation X: 2, 1
- L-threonine degradation I: 2, 2
- methylglyoxal degradation III: 2, 3
- galactitol degradation: 2, 3
- lactose and galactose degradation I: 2, 3
- N-acetyl-D-galactosamine degradation: 2, 3
- D-galactosamine and N-acetyl-D-galactosamine degradation: 2, 3
- pyrimidine ribonucleosides salvage II: 2, 1
- pyrimidine ribonucleosides salvage III: 2, 1
- pyruvate fermentation to butanol II (engineered): 2, 1
- formaldehyde oxidation VII (THF pathway): 2, 1
- 2-deoxy-D-glucose 6-phosphate degradation: 2, 1
- tetrahydrofolate biosynthesis II: 2, 1
- tetrahydrofolate biosynthesis: 2, 1
- FOLATE-SYN-GS1: 2, 1
- pyrimidine ribonucleosides degradation: 2, 1
- fructose degradation: 2, 2
- pyrimidine deoxyribonucleosides salvage: 2, 1
- glycerol degradation III: 2, 2
- m-cresol degradation: 2, 1
- 1,3-dimethylbenzene degradation to 3-methylbenzoate: 2, 1
- 1,4-dimethylbenzene degradation to 4-methylbenzoate: 2, 1
- 3-chlorotoluene degradation II: 2, 1
- 2,5-xylenol and 3,5-xylenol degradation: 2, 1
- toluene degradation to benzoate: 2, 1
- candicidin biosynthesis: 2, 1
- L-alanine biosynthesis III: 2, 1
- molybdopterin biosynthesis: 2, 1
- thiazole component of thiamine diphosphate biosynthesis II: 2, 1
- thiazole component of thiamine diphosphate biosynthesis I: 2, 1
- [2Fe-2S] iron-sulfur cluster biosynthesis: 2, 1
- tRNA-uridine 2-thiolation and selenation (bacteria): 2, 1
- bis(guanylyl molybdopterin) cofactor sulfurylation: 2, 1
- cytidylyl molybdenum cofactor sulfurylation: 2, 1
- THIAZOLE-SYN-GS1: 2, 1
- PWY2B4Q-9: 1, 2
- pyrimidine deoxyribonucleotides de novo biosynthesis III: 1, 2
- UTP and CTP dephosphorylation II: 1, 2
- UTP and CTP dephosphorylation I: 1, 2
- ATP biosynthesis: 1, 2
- PWY-8421: 1, 2
- PWY-8422: 1, 2
- PWY-8423: 1, 2
- PI-ABC-TRANS: 1, 2
- NA-F0F1ATPSYN: 1, 2
- sulfoacetaldehyde degradation I: 1, 1
- sulfolactate degradation II: 1, 1
- trans-4-hydroxy-L-proline degradation II: 1, 1
- L-arabinose degradation III: 1, 1
- D-galacturonate degradation II: 1, 1
- D-galactarate degradation II: 1, 1
- D-glucarate degradation II: 1, 1
- D-glucuronate degradation II: 1, 1
- L-lyxonate degradation: 1, 1
- D-xylose degradation V: 1, 1
- oxalate degradation IV: 1, 1
- type I lipoteichoic acid biosynthesis (S. aureus): 1, 1
- glycine degradation (Stickland reaction): 1, 1
- glycine biosynthesis III: 1, 1
- UDP-N-acetyl-D-galactosamine biosynthesis I: 1, 1
- teichuronic acid biosynthesis (B. subtilis 168): 1, 1
- L-homoserine biosynthesis: 1, 1
- ectoine biosynthesis: 1, 1
- spermidine biosynthesis II: 1, 1
- norspermidine biosynthesis: 1, 1
- grixazone biosynthesis: 1, 1
- L-methionine biosynthesis IV: 1, 1
- dipicolinate biosynthesis: 1, 1
- platensimycin biosynthesis: 1, 1
- cremeomycin biosynthesis: 1, 1
- PWY-6559-2: 1, 1
- THRBIOSYN-GS: 1, 1
- L-asparagine biosynthesis II: 1, 1
- jadomycin biosynthesis: 1, 2
- L-cysteine degradation II: 1, 1
- D-tagatose degradation: 1, 1
- aminopropanol phosphate biosynthesis II: 1, 2
- L-threonine degradation III (to methylglyoxal): 1, 2
- L-threonine degradation II: 1, 2
- UDP-beta-L-arabinose biosynthesis I (from UDP-alpha-D-xylose): 1, 1
- photorespiration II: 1, 1
- 3,6-anhydro-alpha-L-galactopyranose degradation: 1, 1
- purine deoxyribonucleosides salvage: 1, 1
- myo-inositol degradation I: 1, 1
- tetrahydrofolate salvage from 5,10-methenyltetrahydrofolate: 1, 1
- beta-(1,4)-mannan degradation: 1, 1
- beta-1,4-D-mannosyl-N-acetyl-D-glucosamine degradation: 1, 1
- chitin derivatives degradation: 1, 1
- PWY-8416: 1, 1
- 4-nitrotoluene degradation I: 1, 1
- p-cymene degradation to p-cumate: 1, 1
- (-)-dehydrodiconiferyl alcohol degradation: 1, 1
- L-leucine degradation I: 1, 1
- PYR-TO-BUT-NADPH: 1, 1
- mycobactin biosynthesis: 1, 2
- mupirocin biosynthesis: 1, 2
- bryostatin biosynthesis: 1, 2
- pederin biosynthesis: 1, 2
- PWY-8438: 1, 2
- L-cysteine biosynthesis I: 1, 1
- L-selenocysteine biosynthesis I (bacteria): 1, 1
- queuosine biosynthesis: 1, 1
- queuosine biosynthesis III (queuosine salvage): 1, 1
- pyrimidine deoxyribonucleotide phosphorylation: 1, 1
- sterol biosynthesis (methylotrophs): 1, 1
- tetrapyrrole biosynthesis I (from glutamate): 1, 1
- 2-carboxy-1,4-naphthoquinol biosynthesis: 1, 1
- hydrogen production I: 1, 2

Biomass reaction Bacterial Gram-positive biomass reaction: 36.5027 H2O + 41.3099 ATP + 0.131708 L-Methionine + 0.0051655 S-Adenosyl-L-methionine + 0.0051655 CoA + 0.0051655 NAD + 0.302882 L-Glutamine + 0.302882 L-Glutamate + 0.0051655 NADP + 0.0434227 UTP + 0.310489 L-Alanine + 0.475006 Glycine + 0.065235 GTP + 0.172124 L-Aspartate + 0.172124 L-Asparagine + 0.0401912 CTP + 0.0660919 L-Cysteine + 0.0051655 Tetrahydrofolate + 0.0051655 10-Formyltetrahydrofolate + 0.0142772 dATP + 0.216819 L-Threonine + 0.0277901 dGTP + 0.37563 L-Lysine + 0.00189232 Bactoprenyl diphosphate + 0.00729445 Mn2+ + 0.00729445 Zn2+ + 0.00729445 Co2+ + 0.00729445 fe3 + 0.0051655 ACP + 0.00729445 Ca2+ + 0.00729445 Cu2+ + 0.00729445 Fe2+ + 0.128855 L-Tyrosine + 0.224427 L-Arginine + 0.0950963 L-Histidine + 0.313818 L-Isoleucine + 0.403208 L-Leucine + 0.204457 L-Phenylalanine + 0.186864 L-Proline + 0.25153 L-Serine + 0.063239 L-Tryptophan + 0.357086 L-Valine + 0.00729445 K+ + 0.00729445 Mg + 0.00189232 glycerol teichoic acid (n=45), linked, unsubstituted + 0.00189232 glycerol teichoic acid (n=45), linked, glucose substituted + 0.00189232 glycerol teichoic acid (n=45), linked, D-ala substituted + 0.0277901 dCTP + 0.0142772 TTP + 0.00729445 Sulfate + 0.00729445 Cl- + 0.0051655 GSH + 0.0051655 FAD + 0.0051655 TPP + 0.0051655 Putrescine + 0.0051655 Spermidine + 0.0051655 5-Methyltetrahydrofolate + 0.0051655 Pyridoxal phosphate + 0.0051655 Riboflavin + 0.0051655 Heme + 0.0051655 Calomide + 0.0051655 Siroheme + 0.00868943 Phosphatidylglycerol dioctadecanoyl + 0.00868943 Stearoylcardiolipin (B. subtilis) + 0.00868943 Diisoheptadecanoylphosphatidylglycerol + 0.00868943 Isoheptadecanoylcardiolipin (B. subtilis) + 0.00868943 Dianteisoheptadecanoylphosphatidylglycerol + 0.00868943 Anteisoheptadecanoylcardiolipin (B. subtilis) + 0.00868943 phosphatidylethanolamine dioctadecanoyl + 0.00868943 Dianteisoheptadecanoylphosphatidylethanolamine + 0.00868943 Diisoheptadecanoylphosphatidylethanolamine + 0.00189232 tcam + 0.00189232 Peptidoglycan polymer (n subunits) + 0.00189232 Stearoyllipoteichoic acid (n=24), linked, unsubstituted + 0.00189232 Isoheptadecanoyllipoteichoic acid (n=24), linked, unsubstituted + 0.00189232 Anteisoheptadecanoyllipoteichoic acid (n=24), linked, unsubstituted + 0.00189232 Stearoyllipoteichoic acid (n=24), linked, glucose substituted + 0.00189232 Isoheptadecanoyllipoteichoic acid (n=24), linked, glucose substituted + 0.00189232 Anteisoheptadecanoyllipoteichoic acid (n=24), linked, glucose substituted + 0.00189232 Stearoyllipoteichoic acid (n=24), linked, N-acetyl-D-glucosamine + 0.00189232 Isoheptadecanoyllipoteichoic acid (n=24), linked, N-acetyl-D-glucosamine + 0.00189232 Anteisoheptadecanoyllipoteichoic acid (n=24), linked, N-acetyl-D-glucosamine + 0.00189232 Stearoyllipoteichoic acid (n=24), linked, D-alanine substituted + 0.00189232 Isoheptadecanoyllipoteichoic acid (n=24), linked, D-alanine substituted + 0.00189232 Anteisoheptadecanoyllipoteichoic acid (n=24), linked, D-alanine substituted => 0.285899 PPi + 41.2497 Phosphate + 41.257 H+ + 41.257 ADP + 0.00756929 Peptidoglycan polymer (n-1 subunits) + 0.0051655 apo-ACP + 0.0051655 Dimethylbenzimidazole + 0.0051655 Cobinamide + Biomass